Peptidoglycan Biosynthesis in an organism or community that the file does not name
Subsystem of Opt83333_1.gapfilled (migp11/consistency-analysis), a genome-scale metabolic model of an organism or community that the file does not name. It holds 8 reactions and 11 genes.

1. D-AlanineD-Alanine ligase (ADP-forming) (rxn00851), EC 6.3.2.4
   2 D-Alanine + ATP => Ala-Ala + ADP + Phosphate + H+  (cytosol)
   Genes: (peg.378) or (peg.93)

2. UDPMurAc(oyl-L-Ala-D-gamma-Glu-L-Lys-D-Ala-D-Ala):undecaprenyl- (rxn03904), EC 2.7.8.13
   Undecaprenylphosphate + UDP-N-acetylmuramoyl-L-alanyl-D-glutamyl-6-carboxy-L-lysyl-D-alanyl- D-alanine => Undecaprenyl-diphospho-N-acetylmuramoyl-L-alanyl-D-glutamyl-meso-2-6-diaminopimeloyl-D-alanyl-D-alanine + UMP  (cytosol)
   Genes: peg.88

3. UDP-N-acetylglucosamine-N-acetylmuramyl-(pentapeptide)pyrophosphoryl-undecaprenol N-acetylglucosamine transferase (rxn03408), EC 2.4.1.227
   Undecaprenyl-diphospho-N-acetylmuramoyl-L-alanyl-D-glutamyl-meso-2-6-diaminopimeloyl-D-alanyl-D-alanine + UDP-N-acetylglucosamine => UDP + Undecaprenyl-diphospho-N-acetylmuramoyl--N-acetylglucosamine-L-ala-D-glu-meso-2-6-diaminopimeloyl-D-ala-D-ala  (cytosol)
   Genes: peg.91

4. Peptidoglycan subunit synthesis (rxn10199)
   Undecaprenyl-diphospho-N-acetylmuramoyl--N-acetylglucosamine-L-ala-D-glu-meso-2-6-diaminopimeloyl-D-ala-D-ala + Peptidoglycan polymer (n-1 subunits) => Peptidoglycan polymer (n subunits) + Bactoprenyl diphosphate  (cytosol)
   Genes: (peg.150) or (peg.2489) or (peg.3331)

5. Phosphoenolpyruvate:UDP-N-acetyl-D-glucosamine (rxn00461), EC 2.5.1.7
   Phosphoenolpyruvate + UDP-N-acetylglucosamine => UDP-N-acetylglucosamine enolpyruvate + Phosphate + H+  (cytosol)
   Genes: peg.3132

6. UDP-N-acetylmuramate:NADP+ oxidoreductase (rxn02285), EC 1.1.1.158, 1.3.1.98
   H+ + NADPH + UDP-N-acetylglucosamine enolpyruvate => NADP + UDP-MurNAc  (cytosol)
   Genes: peg.3888

7. UDP-N-acetylmuramate:L-alanine ligase (ADP-forming) (rxn02286), EC 6.3.2.8
   UDP-MurNAc + ATP + L-Alanine => ADP + H+ + UDP-N-acetylmuramoyl-L-alanine + Phosphate  (cytosol)
   Genes: peg.92

8. UDP-N-acetylmuramoyl-L-alanine:D-glutamate ligase(ADP-forming) (rxn02008), EC 6.3.2.9
   UDP-N-acetylmuramoyl-L-alanine + D-Glutamate + ATP => ADP + UDP-N-acetylmuramoyl-L-alanyl-D-glutamate + H+ + Phosphate  (cytosol)
   Genes: peg.89

Genes: peg.378, peg.93, peg.88, peg.150, peg.2489, peg.3331, peg.3132, peg.91, peg.3888, peg.92, peg.89